A KEGG organism pathway
Organism: Bacillus amyloliquefaciens TA208 (Prokaryotes > Bacteria > Bacilli > Bacillus)
The steps and any description are KEGG's general ones. This genome's genes are matched to them by orthology.

[Reaction sequence 1]
(1) D-Fructose 6-phosphate => D-Glucosamine 6-phosphate. L-Glutamine + D-Fructose 6-phosphate <=> L-Glutamate + D-Glucosamine 6-phosphate (R00768, EC 2.6.1.16). Catalysed by glutamine---fructose-6-phosphate transaminase (isomerizing): glmS (BAMTA208_00930).
(2) D-Glucosamine 6-phosphate <=> alpha-D-Glucosamine 1-phosphate. alpha-D-Glucosamine 1-phosphate <=> D-Glucosamine 6-phosphate (R02060, EC 5.4.2.10). Catalysed by phosphoglucosamine mutase: glmM (BAMTA208_00920).
(3) alpha-D-Glucosamine 1-phosphate => N-Acetyl-alpha-D-glucosamine 1-phosphate. Acetyl-CoA + alpha-D-Glucosamine 1-phosphate <=> CoA + N-Acetyl-alpha-D-glucosamine 1-phosphate (R05332, EC 2.3.1.157). Catalysed by bifunctional UDP-N-acetylglucosamine pyrophosphorylase / glucosamine-1-phosphate N-acetyltransferase: glmU (BAMTA208_00255).
(4) N-Acetyl-alpha-D-glucosamine 1-phosphate => UDP-N-acetyl-alpha-D-glucosamine. UTP + N-Acetyl-alpha-D-glucosamine 1-phosphate <=> Diphosphate + UDP-N-acetyl-alpha-D-glucosamine (R00416, EC 2.7.7.23). Catalysed by bifunctional UDP-N-acetylglucosamine pyrophosphorylase / glucosamine-1-phosphate N-acetyltransferase: glmU.
(5) UDP-N-acetyl-alpha-D-glucosamine => UDP-N-acetyl-3-(1-carboxyvinyl)-D-glucosamine. Phosphoenolpyruvate + UDP-N-acetyl-alpha-D-glucosamine <=> UDP-N-acetyl-3-(1-carboxyvinyl)-D-glucosamine + Orthophosphate (R00660, EC 2.5.1.7). Catalysed by UDP-N-acetylglucosamine 1-carboxyvinyltransferase: murAA (BAMTA208_18620), murAB (BAMTA208_18800).
(6) UDP-N-acetyl-3-(1-carboxyvinyl)-D-glucosamine => UDP-N-acetylmuramate. UDP-N-acetylmuramate + NAD+ <=> UDP-N-acetyl-3-(1-carboxyvinyl)-D-glucosamine + NADH + H+ (R03191, EC 1.3.1.98). Catalysed by UDP-N-acetylmuramate dehydrogenase: murB (BAMTA208_09535). Alternatively: UDP-N-acetylmuramate + NADP+ <=> UDP-N-acetyl-3-(1-carboxyvinyl)-D-glucosamine + NADPH + H+ (R03192, EC 1.3.1.98). Catalysed by UDP-N-acetylmuramate dehydrogenase: murB.

[Reaction sequence 2]
(1) alpha-D-Glucose => alpha-D-Glucose 6-phosphate. ATP + alpha-D-Glucose <=> ADP + alpha-D-Glucose 6-phosphate (R01786, EC 2.7.1.2). Catalysed by glucokinase: glcK (BAMTA208_12770).
(2) alpha-D-Glucose 6-phosphate <=> D-Glucose 1-phosphate. D-Glucose 1-phosphate <=> alpha-D-Glucose 6-phosphate (R00959, EC 5.4.2.2). Catalysed by phosphoglucomutase: pgcA (BAMTA208_04345).
(3) D-Glucose 1-phosphate <=> UDP-glucose. UTP + D-Glucose 1-phosphate <=> Diphosphate + UDP-glucose (R00289, EC 2.7.7.9). Catalysed by UTP--glucose-1-phosphate uridylyltransferase: yngB (BAMTA208_07875), gtaB (BAMTA208_18060).

[Reaction sequence 3]
(1) alpha-D-Galactose => alpha-D-Galactose 1-phosphate. ATP + alpha-D-Galactose <=> ADP + alpha-D-Galactose 1-phosphate (R01092, EC 2.7.1.6). Catalysed by galactokinase: galK (BAMTA208_19345).
(2) alpha-D-Galactose 1-phosphate <=> UDP-alpha-D-galactose. UDP-glucose + alpha-D-Galactose 1-phosphate <=> D-Glucose 1-phosphate + UDP-alpha-D-galactose (R00955, EC 2.7.7.12). Catalysed by UDPglucose--hexose-1-phosphate uridylyltransferase: galT (BAMTA208_19340).

[Further reactions]
- UDP-glucose => UDP-glucuronate. UDP-glucose + H2O + 2 NAD+ <=> UDP-glucuronate + 2 NADH + 2 H+ (R00286, EC 1.1.1.22). Catalysed by UDPglucose 6-dehydrogenase: tuaD (BAMTA208_18015), ywqF (BAMTA208_18350).
- D-Fructose 6-phosphate <=> D-Mannose 6-phosphate. D-Mannose 6-phosphate <=> D-Fructose 6-phosphate (R00772, EC 5.3.1.8). Catalysed by mannose-6-phosphate isomerase: yvyI (BAMTA208_18105), ydhS (BAMTA208_19590), manA (BAMTA208_13290).
- UDP-glucose <=> UDP-alpha-D-galactose (R00291, EC 5.1.3.2). Catalysed by UDP-glucose 4-epimerase: galE (BAMTA208_19675).
- D-Glucosamine 6-phosphate => D-Fructose 6-phosphate. D-Glucosamine 6-phosphate + H2O <=> D-Fructose 6-phosphate + Ammonia (R00765, EC 3.5.99.6). Catalysed by glucosamine-6-phosphate deaminase: nagBA (BAMTA208_17745).
- UDP-N-acetyl-alpha-D-glucosamine <=> UDP-N-acetyl-D-mannosamine (R00420, EC 5.1.3.14). Catalysed by UDP-N-acetylglucosamine 2-epimerase (non-hydrolysing): mnaA (BAMTA208_18055).
- N-Acetyl-D-glucosamine 6-phosphate => D-Glucosamine 6-phosphate. N-Acetyl-D-glucosamine 6-phosphate + H2O <=> D-Glucosamine 6-phosphate + Acetate (R02059, EC 3.5.1.25). Catalysed by N-acetylglucosamine-6-phosphate deacetylase: nagA (BAMTA208_17740).
- N-Acetyl-D-glucosamine => N-Acetyl-D-glucosamine 6-phosphate. Protein N(pi)-phospho-L-histidine + N-Acetyl-D-glucosamine <=> Protein histidine + N-Acetyl-D-glucosamine 6-phosphate (R05199, EC 2.7.1.193). Catalysed by sugar PTS system EIIA component: ypqE (BAMTA208_05855); N-acetylglucosamine PTS system EIICBA or EIICB component: nagP (BAMTA208_03500).
- Chitosan => D-Glucosaminide. Chitosan + H2O <=> D-Glucosaminide + Chitosan (R02833, EC 3.2.1.132). Catalysed by chitosanase: csn (BAMTA208_16520).
- Chitobiose => N-Acetyl-D-glucosamine. Chitobiose + H2O <=> 2 N-Acetyl-D-glucosamine (R00022, EC 3.2.1.52). Catalysed by beta-N-acetylhexosaminidase: ybbD (BAMTA208_00860).
- N-Acetylmuramic acid 6-phosphate <=> N-Acetyl-D-glucosamine 6-phosphate. (R)-Lactate + N-Acetyl-D-glucosamine 6-phosphate <=> N-Acetylmuramic acid 6-phosphate + H2O (R08555, EC 4.2.1.126). Catalysed by N-acetylmuramic acid 6-phosphate etherase: murQ (BAMTA208_00880).
- N-Acetylmuramate => N-Acetylmuramic acid 6-phosphate. N-Acetylmuramate + Protein N(pi)-phospho-L-histidine <=> N-Acetylmuramic acid 6-phosphate + Protein histidine (R08559, EC 2.7.1.192). Catalysed by sugar PTS system EIIA component: ypqE.
- alpha-D-Glucose 6-phosphate <=> beta-D-Fructose 6-phosphate (R02740, EC 5.3.1.9). Catalysed by glucose-6-phosphate isomerase: pgi (BAMTA208_15580).
- alpha-D-Glucose 6-phosphate <=> D-Fructose 6-phosphate (R13199, EC 5.3.1.9). Catalysed by glucose-6-phosphate isomerase: pgi.
- D-Glucose 1-phosphate <=> CDP-glucose. CTP + D-Glucose 1-phosphate <=> Diphosphate + CDP-glucose (R00956, EC 2.7.7.33). Catalysed by glucose-1-phosphate cytidylyltransferase: yfnH (BAMTA208_03295).
- 1,4-beta-D-Xylan => D-Xylose. D-Xylose + 1,4-beta-D-Xylan <=> 1,4-beta-D-Xylan + H2O (R01433, EC 3.2.1.37). Catalysed by xylan 1,4-beta-xylosidase: xynB (BAMTA208_08350).
- Arabinan => L-Arabinose. Arabinan + H2O <=> Arabinan + L-Arabinose (R01762, EC 3.2.1.55). Catalysed by alpha-L-arabinofuranosidase: abfA (BAMTA208_14110), abf2 (BAMTA208_14000); arabinoxylan arabinofuranohydrolase: xynD (BAMTA208_07955).
- D-Fructose => D-Fructose 6-phosphate. ATP + D-Fructose <=> ADP + D-Fructose 6-phosphate (R00760, EC 2.7.1.4). Catalysed by fructokinase: ydjE (BAMTA208_02835), ydhR (BAMTA208_19585).
- D-Glucose => alpha-D-Glucose 6-phosphate. Protein N(pi)-phospho-L-histidine + D-Glucose <=> Protein histidine + alpha-D-Glucose 6-phosphate (R02738, EC 2.7.1.199). Catalysed by sugar PTS system EIIA component: ypqE; glucose PTS system EIICBA or EIICB component: ptsG (BAMTA208_10200).

[Other genes on the map]
- BAMTA208_17255: UDP-glucose 6-dehydrogenase [K13015; EC 1.1.1.136]
- BAMTA208_17240: hypothetical protein [K13010; EC 2.6.1.102]
- yfnG (BAMTA208_03300): CDP-glucose 4,6-dehydratase [K01709; EC 4.2.1.45]

The pathway described above: Amino sugar and nucleotide sugar metabolism - Bacillus amyloliquefaciens TA208
KEGG pathway baz00520
Class: Metabolism > Glycan biosynthesis and metabolism

[Modules complete in this genome]
- UDP-Glc biosynthesis, Glc => UDP-Glc (M00549)
- UDP-Gal biosynthesis, Gal => UDP-Gal (M00554)
- UDP-GlcNAc biosynthesis, prokaryotes, Fru-6P => UDP-GlcNAc (M00909)
- UDP-MurNAc biosynthesis, Fru-6P => UDP-MurNAc (M00995)
